Pyrimidine metabolism (De novo) in Acinetobacter baumannii strain 470.2911
Subsystem of iCN718 strain model 470.2911, a genome-scale metabolic model of Acinetobacter baumannii strain 470.2911. It holds 8 reactions and 7 genes.

- L-Aspartate + Carbamoyl phosphate <-> N-Carbamoyl-L-aspartate + H+ + Phosphate in the cytosol. Aspartate carbamoyltransferase (EC 2.1.3.2), encoded by ABAYE2578.
- N-Carbamoyl-L-aspartate <-> (S)-Dihydroorotate + H2O + H+ in the cytosol. DHR_1, encoded by ABAYE0128.
- (S)-Dihydroorotate + Ubiquinone-8 -> Orotate C5H3N2O4 + Ubiquinol-8 in the cytosol. Dihydoorotic acid dehydrogenase (quinone8), encoded by ABAYE1278.
- Orotidine 5'-phosphate + Diphosphate <-> Orotate C5H3N2O4 + 5-Phospho-alpha-D-ribose 1-diphosphate in the cytosol. Orotate phosphoribosyltransferase (EC 2.4.2.10), encoded by ABAYE0144.
- (S)-Dihydroorotate + Menaquinone 8 -> Menaquinol 8 + Orotate C5H3N2O4 in the cytosol. Dihydroorotic acid (menaquinone-8), encoded by ABAYE1278.
- H+ + Orotidine 5'-phosphate -> CO2 + UMP C9H11N2O9P in the cytosol. Orotidine-5'-phosphate decarboxylase (EC 4.1.1.23), encoded by ABAYE2058.
- ATP C10H12N5O13P3 + UDP C9H11N2O12P2 <-> ADP C10H12N5O10P2 + UTP C9H11N2O15P3 in the cytosol. Nucleoside-diphosphate kinase (ATP:UDP) (EC 2.7.4.6), encoded by ABAYE3267.
- ATP C10H12N5O13P3 + Ammonium + UTP C9H11N2O15P3 -> ADP C10H12N5O10P2 + CTP C9H12N3O14P3 + 2 H+ + Phosphate in the cytosol. CTP synthase  NH3 (EC 6.3.4.2), encoded by pyrG [ABAYE1667].